# Biosynthesis of nucleotide sugars - Desulfitobacterium nosdiversum
KEGG pathway dns01250
Organism: Desulfitobacterium nosdiversum (Prokaryotes > Bacteria > Clostridia > Desulfitobacterium)
Derived from the reference map by orthology, which does not show that the pathway is active here.
Only part of this genome's gene assignments is listed here.
Class: Pathway map

Reactions:
D-Fructose 6-phosphate => D-Glucosamine 6-phosphate. L-Glutamine + D-Fructose 6-phosphate <=> L-Glutamate + D-Glucosamine 6-phosphate (R00768, EC 2.6.1.16). Catalysed by glutamine---fructose-6-phosphate transaminase (isomerizing): glmS (ACHOLT_01005).
UDP-N-acetyl-alpha-D-glucosamine => UDP-N-acetyl-3-(1-carboxyvinyl)-D-glucosamine. Phosphoenolpyruvate + UDP-N-acetyl-alpha-D-glucosamine <=> UDP-N-acetyl-3-(1-carboxyvinyl)-D-glucosamine + Orthophosphate (R00660, EC 2.5.1.7). Catalysed by UDP-N-acetylglucosamine 1-carboxyvinyltransferase: murA (ACHOLT_04215), murA (ACHOLT_07915).
UDP-glucose <=> UDP-alpha-D-galactose (R00291, EC 5.1.3.2). Catalysed by UDP-glucose 4-epimerase: galE (ACHOLT_12490).
